Cardiolipin Biosynthesis CL(i-12:0/i-18:0/i-17:0/a-17:0) (SMP0053202, PW054110)

Organism: Homo sapiens
Category: Disease

Description
Cardiolipin (CL) is an important component of the inner mitochondrial membrane where it constitutes about 20% of the total lipid composition. It is essential for the optimal function of numerous enzymes that are involved in mitochondrial energy metabolism. (Wikipedia) Cardiolipin biosynthesis occurs mainly in the mitochondria, but there also exists an alternative synthesis route for CDP-diacylglycerol that takes place in the endoplasmic reticulum. This second route may supplement this pathway. All membrane-localized enzymes are coloured dark green in the image. First, dihydroxyacetone phosphate (or glycerone phosphate) from glycolysis is used by the cytosolic enzyme glycerol-3-phosphate dehydrogenase [NAD(+)] to synthesize sn-glycerol 3-phosphate. Second, the mitochondrial outer membrane enzyme glycerol-3-phosphate acyltransferase esterifies an acyl-group to the sn-1 position of sn-glycerol 3-phosphate to form 1-acyl-sn-glycerol 3-phosphate (lysophosphatidic acid or LPA). Third, the enzyme 1-acyl-sn-glycerol-3-phosphate acyltransferase converts LPA into phosphatidic acid (PA or 1,2-diacyl-sn-glycerol 3-phosphate) by esterifying an acyl-group to the sn-2 position of the glycerol backbone. PA is then transferred to the inner mitochondrial membrane to continue cardiolipin synthesis. Fourth, magnesium-dependent phosphatidate cytidylyltransferase catalyzes the conversion of PA into CDP-diacylglycerol. Fifth, CDP-diacylglycerol--glycerol-3-phosphate 3-phosphatidyltransferase synthesizes phosphatidylglycerophosphate (PGP). Sixth, phosphatidylglycerophosphatase and protein-tyrosine phosphatase dephosphorylates PGP to form phosphatidylglycerol (PG). Last, cardiolipin synthase catalyzes the synthesis of cardiolipin by transferring a phosphatidyl group from a second CDP-diacylglycerol to PG. It requires a divalent metal cation cofactor. Newly synthesized cardiolipins undergo remodeling, a process carried out by the enzyme tafazzin. A mutated tafazzin gene disrupts this post-synthetic remodeling and causes Barth syndrome (BTHS), an X-linked human disease (PMID: 16973164). BTHS patients seem to lack acyl specificity and consequently, many potential cardiolipin species can exist (PMID: 16226238).

Proteins
Phosphatidate cytidylyltransferase 2 (CDS2, O95674); Cardiolipin synthase (CRLS1, Q9UJA2); CDP-diacylglycerol--glycerol-3-phosphate 3-phosphatidyltransferase, mitochondrial (PGS1, Q32NB8); Glycerol-3-phosphate acyltransferase 1, mitochondrial (GPAM, Q9HCL2); Glycerol-3-phosphate dehydrogenase [NAD(+)], cytoplasmic (GPD1, P21695); Phosphatidylglycerophosphatase and protein-tyrosine phosphatase 1 (PTPMT1, Q8WUK0); 1-acyl-sn-glycerol-3-phosphate acyltransferase epsilon (AGPAT5, Q9NUQ2)

Metabolites
CDP-DG(i-12:0/i-18:0); CDP-DG(i-17:0/a-17:0); CL(i-12:0/i-18:0/i-17:0/a-17:0); Coenzyme A; Cytidine monophosphate; Cytidine triphosphate; Dihydroxyacetone phosphate; Glycerol 3-phosphate; Hydrogen Ion; Isododecanoyl-CoA; Isooctadecanoyl-CoA; LPA(i-12:0/0:0); NAD; NADH; PA(i-12:0/i-18:0); PG(i-12:0/i-18:0); PGP(i-12:0/i-18:0); Phosphate; Pyrophosphate; Water

Reactions and transport
1. NADH + Dihydroxyacetone phosphate + Hydrogen Ion => NAD + Glycerol 3-phosphate; enzyme: Glycerol-3-phosphate dehydrogenase [NAD(+)], cytoplasmic (GPD1)
2. Isododecanoyl-CoA + Glycerol 3-phosphate => Coenzyme A + LPA(i-12:0/0:0); enzyme: Glycerol-3-phosphate acyltransferase 1, mitochondrial (GPAM)
3. LPA(i-12:0/0:0) + Isooctadecanoyl-CoA => Coenzyme A + PA(i-12:0/i-18:0); enzyme: 1-acyl-sn-glycerol-3-phosphate acyltransferase epsilon (AGPAT5)
4. Cytidine triphosphate + PA(i-12:0/i-18:0) => CDP-DG(i-12:0/i-18:0) + Pyrophosphate; enzyme: Phosphatidate cytidylyltransferase 2 (CDS2); EC 2.7.7.41
5. CDP-DG(i-12:0/i-18:0) + Glycerol 3-phosphate => Cytidine monophosphate + PGP(i-12:0/i-18:0); enzyme: CDP-diacylglycerol--glycerol-3-phosphate 3-phosphatidyltransferase, mitochondrial (PGS1); EC 2.7.8.5
6. Water + PGP(i-12:0/i-18:0) => PG(i-12:0/i-18:0) + Phosphate; enzyme: Phosphatidylglycerophosphatase and protein-tyrosine phosphatase 1 (PTPMT1)
7. CDP-DG(i-17:0/a-17:0) + PG(i-12:0/i-18:0) => CL(i-12:0/i-18:0/i-17:0/a-17:0) + Cytidine monophosphate; enzyme: Cardiolipin synthase (CRLS1)

Linked pathways
Glycolysis via Dihydroxyacetone phosphate

References
PMID 16678169, PMID 21173190, PMID 22409430, PMID 18238778, PMID 16460752, PMID 24549054, PMID 7772607, PMID 14702039, PMID 17974005